One subsystem of Path2Models BMID000000142195, a genome-scale metabolic model of Rickettsia prowazekii (strain Rp22): 4 reactions and 2 genes.
The model assigns no subsystems; reactions are grouped by the KEGG pathway of their KEGG reaction, so a group may be only a fragment of its pathway. Arrows are two-way because the pipeline did not curate directions.

reaction | equation | compartment | EC | gene rule | PMID
cellobiose glucohydrolase | H2O + cellobiose <=> 2 beta-D-glucose | intracellular | 3.2.1.21 | rpr22_CDS684 | -
1,4-beta-D-Glucan glucohydrolase | H2O + Cellulose <=> beta-D-glucose + Cellulose | intracellular | 3.2.1.21 | rpr22_CDS684 | -
D-Glucoside glucohydrolase | H2O + D-glucoside <=> a primary alcohol + alpha-D-glucose | intracellular | 3.2.1.21 | rpr22_CDS684 | -
UDP-glucose:NAD+ 6-oxidoreductase | H2O + UDP-D-glucose(2-) + 2 NAD(+) <=> 3 H(+) + 2 NADH(2-) + UDP-alpha-D-glucuronate(3-) | intracellular | 1.1.1.22 | rpr22_CDS761 | -

Subsystem: Starch and sucrose metabolism